AGORA2 Klebsiella pneumoniae KP 11, a genome-scale metabolic model of Klebsiella pneumoniae KP 11: subsystems with one or two reactions
Reactions are grouped by the subsystem they have in other AGORA2 strains.

Biosynthesis of 12-, 14- and 16-membered macrolides
- 10-Deoxymethymycin + proton + Nicotinamide adenine dinucleotide phosphate - reduced + O2 → Water + Methymycin + Nicotinamide adenine dinucleotide phosphate in the cytoplasm. 10-deoxymethymycin,reduced ferredoxin:oxygen oxidoreductase (methymycin-forming), encoded by WP_004146057.1.
- 10-Deoxymethymycin + proton + Nicotinamide adenine dinucleotide phosphate - reduced + O2 → Water + Nicotinamide adenine dinucleotide phosphate + Neomethymycin in the cytoplasm. 10-deoxymethymycin,reduced ferredoxin:oxygen oxidoreductase (neomethymycin-forming), encoded by WP_004146057.1.

Polycyclic aromatic hydrocarbon degradation
- 1-Hydroxy-2-naphthoate + 2 proton + Nicotinamide adenine dinucleotide - reduced + O2 → 1,2-Naphthalenediol + Carbon dioxide + Water + Nicotinamide adenine dinucleotide in the cytoplasm. Salicylate hydroxylase (EC 1.14.13.1), encoded by HK52_RS04020.
- proton + Nicotinamide adenine dinucleotide - reduced + O2 + Salicylic acid, o-Hydroxybenzoic acid → Catechol + Carbon dioxide + Water + Nicotinamide adenine dinucleotide in the cytoplasm. salicylate,NADH:oxygen oxidoreductase (1-hydroxylating, decarboxylating) (EC 1.14.13.1), encoded by HK52_RS04020.

Toluene degradation
- (Hydroxymethylphenyl)succinyl-CoA + Nicotinamide adenine dinucleotide ⇌ Benzoylsuccinyl-CoA + proton + Nicotinamide adenine dinucleotide - reduced in the cytoplasm. (3S)-3-Hydroxyacyl-CoA:NAD+ oxidoreductase, encoded by HK52_RS17870 or HK52_RS14505 or HK52_RS07825.
- 4-Methylmuconolactone ⇌ 3-Methylmuconolactone in the cytoplasm. 4-Carboxymethyl-4-methylbut-2-en-1,4-olide methylmutase, encoded by WP_004893772.1.

Carbon fixation pathways in prokaryotes
- 3-hydroxypropanoyl-CoA(4-) ⇌ Water + acryloyl-CoA(4-) in the cytoplasm. 3-Hydroxypropionyl-CoA hydro-lyase, encoded by HK52_RS07825 or HK52_RS17870 or HK52_RS23110 or WP_002911425.1.

alpha-Linolenic acid metabolism
- 8-[(1R,2R)-3-Oxo-2-{(Z)-pent-2-enyl}cyclopentyl]octanoate + Nicotinamide adenine dinucleotide phosphate ⇌ 9(S),13(S)-12-Oxo-PDA + proton + Nicotinamide adenine dinucleotide phosphate - reduced in the cytoplasm. 8-[(1R,2R)-3-oxo-2-{(Z)-pent-2-enyl}cyclopentyl]octanoate:NADP+ 4-oxidoreductase, encoded by WP_002902287.1.

Tropane, piperidine and pyridine alkaloid biosynthesis
- L-allysine → Water + proton + 1-piperideine-6-carboxylate in the cytoplasm. 2-Aminoadipate 6-semialdehyde (EC 1.2.1.31, 1.4.1.18), encoded by HK52_RS21745.

Glycine, serine and threonine metabolism
- 2-Aminobut-2-enoate + Water ⇌ 2-Oxobutanoate + Ammonium in the cytoplasm. 2-Aminobut-2-enoate aminohydrolase (spontaneous), encoded by HK52_RS12075.

Ether lipid metabolism
- Acyl coenzyme A + 1-Alkenylglycerophosphocholine ⇌ Choline plasmalogen + Coenzyme A + proton in the cytoplasm. Acyl-CoA:1-O-alk-1-enyl-glycero-3-phosphocholine 2-O-acyltransferase, encoded by WP_002922462.1.

Atrazine degradation
- Biuret + Water ⇌ Allophanate + Ammonium in the cytoplasm. biuret amidohydrolase, encoded by HK52_RS15610 or WP_004174081.1.
- Biuret + Water + proton ⇌ Carbon dioxide + Ammonium + Urea in the cytoplasm. Biuret amidohydrolase, encoded by WP_004174081.1 or HK52_RS15610.

Transport, extracellular
- Benzamide [extracellular] ⇌ Benzamide [periplasm]. Benzamide diffusion extracellular to periplasm, no gene assigned.

C5-branched dibasic acid metabolism
- (3S)-Citryl-CoA ⇌ Acetyl-CoA + proton + Oxaloacetate in the cytoplasm. (3S)-citryl-CoA oxaloacetate-lyase (acetyl-CoA-forming), encoded by WP_014907849.1 or HK52_RS24985.

Biosynthesis of siderophore group nonribosomal peptides
- Water + Isochorismate → 2,3-Dihydro-2,3-dihydroxybenzoate + Pyruvate in the cytoplasm. isochorismatase (EC 3.3.2.1), encoded by HK52_RS22370 or HK52_RS07390 or HK52_RS0127445 or WP_004210873.1 or WP_004144609.1.
- 2,3-Dihydro-2,3-dihydroxybenzoate + Nicotinamide adenine dinucleotide ⇌ 2,3-Dihydroxybenzoate + proton + Nicotinamide adenine dinucleotide - reduced in the cytoplasm. 2,3-dihydro-2,3-dihydroxybenzoate dehydrogenase (EC 1.3.1.28), encoded by HK52_RS22375.

Nicotine degradation
- 2,6-Dihydroxypseudooxynicotine + Water ⇌ 2,6-Dihydroxypyridine + 4-Methylaminobutyrate + proton in the cytoplasm. 2,6-dihydroxypseudooxynicotine hydrolase, encoded by HK52_RS16130.
- 2,3-Dimethylmalate ⇌ Propionate + Pyruvate in the cytoplasm. 2,3-Dimethylmalate pyruvate-lyase, encoded by WP_002913098.1.

Diterpenoid biosynthesis
- 2-Oxoglutarate + Gibberellin A9 + O2 ⇌ Carbon dioxide + Gibberellin A4 + Succinate in the cytoplasm. (Gibberellin-9),2-oxoglutarate:oxygen oxidoreductase (3beta-hydroxylating), encoded by WP_004177282.1.
- 2-Oxoglutarate + Gibberellin 20 + O2 → Carbon dioxide + Gibberellin 1 + Succinate in the cytoplasm. (Gibberellin-20),2-oxoglutarate:oxygen oxidoreductase (3beta-hydroxylating), encoded by WP_004177282.1.

Heparan sulfate degradation
- Water + Lactulose → D-Fructose + D-Galactose in the cytoplasm. B-galactosidase (Lactulose), encoded by 1284834.3.4152_16.peg or 1284834.3.4819_12.peg.

tRNA Charging
- L-Glutamyl-tRNA(Glu) + proton + Nicotinamide adenine dinucleotide phosphate - reduced → L-Glutamate 1-semialdehyde + Nicotinamide adenine dinucleotide phosphate + tRNA (Glu) in the cytoplasm. glutamyl-tRNA reductase (EC 1.2.1.70), encoded by HK52_RS24675 or WP_004891136.1.
- ATP + L-glutamate + tRNA (Glu) → AMP + L-Glutamyl-tRNA(Glu) + Diphosphate in the cytoplasm. Glutamyl-tRNA synthetase (EC 6.1.1.17), encoded by HK52_RS07690.

Inorganic ion metabolism
- Mercury + Nicotinamide adenine dinucleotide phosphate ⇌ proton + Hg2+ + Nicotinamide adenine dinucleotide phosphate - reduced in the cytoplasm. Hg:NADP+ oxidoreductase, encoded by HK52_RS16255.

Xylene degradation
- 2-Hydroxy-6-oxo-7-methylocta-2,4-dienoate + Water ⇌ proton + Isobutyrate, 2-Methylpropanoate + 2-Oxopent-4-enoate in the cytoplasm. 2-Hydroxy-6-oxo-7-methylocta-2,4-dienoate acylhydrolase, encoded by HK52_RS16130.
- Acetate + proton + 2-Oxopent-4-enoate ⇌ 2-Hydroxy-6-oxo-hept-2,4-dienoate + Water in the cytoplasm. 2-hydroxymuconic semi-aldehyde (m-xylene), encoded by HK52_RS16130.

Glycosphingolipid metabolism
- gibberellin A1(1-) + Water → GA2 + D-Galactose in the cytoplasm. Beta-Galactosidase (EC 3.2.1.23), encoded by HK52_RS03575 or HK52_RS06820 or WP_020805006.1 or WP_004177241.1.

Arachidonic acid metabolism
- 5(S)-HPETE(1-) + 2 Reduced glutathione → 5(S)-HETE + Oxidized glutathione + Water in the cytoplasm. Glutathione Peroxidase (EC 1.11.1.9), encoded by WP_004898898.1 or HK52_RS19455 or WP_020804428.1.

Bile acid synthesis
- proton + Nicotinamide adenine dinucleotide phosphate - reduced + O2 + (24S)-24-hydroxycholesterol → Water + Nicotinamide adenine dinucleotide phosphate + (24S)-7alpha,24-dihydroxycholesterol in the cytoplasm. 24-Hydroxycholesterol 7Alpha-Hydroxylase (EC 1.14.13.99), encoded by WP_004145488.1.
- Nicotinamide adenine dinucleotide + 5beta-cholestane-3alpha,7alpha,26-triol ⇌ proton + Nicotinamide adenine dinucleotide - reduced + 3alpha,7alpha-dihydroxy-5beta-cholestan-26-al in the cytoplasm. Alcohol Dehydrogenase Bile Acid Biosynthesis, encoded by WP_032410837.1 or HK52_RS09150 or HK52_RS06650 or WP_020804163.1 or HK52_RS12870 or HK52_RS22000 or HK52_RS17160 or WP_004177639.1 or HK52_RS03450 or WP_004151585.1 or WP_020804016.1 or WP_020804114.1 or HK52_RS26970 or WP_004179774.1.

Histone phosphorylation
- Protein serine ⇌ [Protein]-D-serine in the cytoplasm. [Protein]-L-serine epimerase, encoded by WP_032425891.1 or HK52_RS11085.
- ATP + Protein histidine → ADP + proton + Protein N-pros-phosphohistidine in the cytoplasm. ATP:protein-L-histidine N(pi)-phosphotransferase, encoded by HK52_RS13090 or WP_002913195.1 or HK52_RS05010.

Limonene and pinene degradation
- cis-2-Methyl-5-isopropylhexa-2,5-dienal + Water + Nicotinamide adenine dinucleotide ⇌ cis-2-Methyl-5-isopropylhexa-2,5-dienoic acid + 2 proton + Nicotinamide adenine dinucleotide - reduced in the cytoplasm. cis-2-Methyl-5-isopropylhexa-2,5-dienal dehydrogenase, encoded by WP_002920570.1 or WP_002913227.1 or HK52_RS00705 or HK52_RS05860 or WP_004224920.1.
- Water + Nicotinamide adenine dinucleotide + trans-2-Methyl-5-isopropylhexa-2,5-dienal ⇌ 2 proton + Nicotinamide adenine dinucleotide - reduced + trans-2-Methyl-5-isopropylhexa-2,5-dienoic acid in the cytoplasm. trans-2-Methyl-5-isopropylhexa-2,5-dienal dehydrogenase, encoded by WP_004224920.1 or HK52_RS05860 or HK52_RS00705 or WP_002920570.1 or WP_002913227.1.

Primary amine metabolism
- Water + N-Methyl-2-oxoglutaramate ⇌ 2-Oxoglutarate + methylammonium in the cytoplasm. N-Methyl-2-oxoglutaramate methylamidohydrolase, encoded by WP_020805177.1.
- p-Hydroxyphenylethanolamine ⇌ (4-hydroxyphenyl)acetaldehyde + Ammonium in the cytoplasm. Octopamine hydro-lyase (deaminating), encoded by WP_004175029.1 or HK52_RS13265.

D-Arginine and D-ornithine metabolism
- Ornithine ⇌ D-ornithinium(1+) in the cytoplasm. Ornithine racemase, encoded by HK52_RS07825 or HK52_RS17870.

Oxalate metabolism
- ATP + Coenzyme A + proton + oxalate(2-) ⇌ AMP + oxalyl-CoA + Diphosphate in the cytoplasm. Oxalate:CoA ligase (AMP-forming) (EC 6.2.1.8), encoded by HK52_RS16160.

Cyanoamino acid metabolism
- (Z)-Phenylacetaldehyde oxime ⇌ Benzyl cyanide + Water in the cytoplasm. (Z)-phenylacetaldehyde-oxime hydro-lyase, encoded by HK52_RS06515 or HK52_RS05100 or WP_002884943.1 or WP_002910887.1.

Aminophosphonate metabolism
- Water + Phosphonoacetaldehyde → Acetaldehyde + hydrogenphosphate in the cytoplasm. phosphonoacetaldehyde hydrolase (EC 3.11.1.1), encoded by WP_004210697.1 or HK52_RS03185.

CoA catabolism
- Water + pantetheine → cysteaminium + (R)-Pantothenate in the cytoplasm. (R)-Pantetheine Amidohydrolase (EC 3.5.1.92), encoded by WP_020803997.1 or HK52_RS18940 or WP_004176515.1 or HK52_RS10335.
- N-[(R)-pantothenoyl]-L-cysteinate + ATP ⇌ N-((R)-4-Phosphopantothenoyl)-L-cysteine + ADP + proton in the cytoplasm. ATP:Pantothenate 4-Phosphotransferase (EC 2.7.1.33), encoded by HK52_RS18700.

Oxidative phosphorylation
- Water + Diphosphate → proton + 2 hydrogenphosphate in the cytoplasm. Inorganic Diphosphatase (EC 3.6.1.1), encoded by WP_002886766.1 or HK52_RS26980 or HK52_RS20705 or WP_014906915.1.

Lipoate metabolism
- ATP + Lipoate ⇌ lipoyl-AMP(1-) + Diphosphate in the cytoplasm. RE1944 (EC 2.3.1.65), encoded by HK52_RS00970 or HK52_RS00975 or HK52_RS16865.

Phosphatidylinositol phosphate metabolism
- Water + 1-phosphatidyl-1D-myo-inositol 3-phosphate(3-) ⇌ 1-phosphatidyl-1D-myo-inositol(1-) + hydrogenphosphate in the cytoplasm. RE3270C, encoded by WP_004176510.1.

Carbon fixation in photosynthetic organisms
- Water + Sedoheptulose 1,7-bisphosphate → hydrogenphosphate + Sedoheptulose 7-phosphate in the cytoplasm. Sedoheptulose 1,7-bisphosphate 1-phosphohydrolase, encoded by HK52_RS16965.

Isoquinoline alkaloid biosynthesis
- S-Adenosyl-L-methionine + Phospholipid olefinic fatty acid ⇌ S-Adenosyl-L-homocysteine + proton + Phospholipid methylene fatty acid in the cytoplasm. S-Adenosyl-L-methionine:unsaturated-phospholipid methyltransferase, encoded by HK52_RS17930.